output_pathwaytools_sf301 (PaulineGHG/aucomana): D-galacturonate degradation I
Organism: an organism or community that the file does not name
5 reactions and 5 genes.

1. altronate oxidoreductase (ALTRO-OXIDOREDUCT-RXN)
   NAD+ + D-altronate <=> H+ + NADH + D-tagaturonate  (cytosol)
   Genes: SF1572

2. uronate isomerase (GALACTUROISOM-RXN)
   aldehydo-D-galacturonate <=> D-tagaturonate  (cytosol)
   Genes: SF3132

3. altronate hydrolase (ALTRODEHYDRAT-RXN)
   D-altronate => H2O + 2-dehydro-3-deoxy-D-gluconate  (cytosol)
   Genes: SF3131

4. ketodeoxygluconokinase (DEOXYGLUCONOKIN-RXN)
   2-dehydro-3-deoxy-D-gluconate + ATP => H+ + 2-dehydro-3-deoxy-D-gluconate 6-phosphate + ADP  (cytosol)
   Genes: SF3557

5. 2-keto-3-deoxygluconate 6-phosphate aldolase and 2-keto-4-hydroxyglutarate aldolase (KDPGALDOL-RXN)
   2-dehydro-3-deoxy-D-gluconate 6-phosphate => pyruvate + D-glyceraldehyde 3-phosphate  (cytosol)
   Genes: SF1860